One subsystem of 1316254.3 (emmamglass/Bacterial_Pathogens_GENRE_Database), a genome-scale metabolic model of Veillonella parvula HSIVP1: 3 reactions and 8 genes.
The model file names no subsystems; reactions are grouped by the subsystem or pathway that their identifiers have in BiGG, VMH, KEGG or MetaCyc, so a group may be only a fragment of its pathway.
The model names genes by KEGG entries, such as vpr:Vpar_1703. These are probably homologs, not this organism's own genes.

1. Complex_II, EC 1.3.5.1
   Q + Succinate <-> QH2 + Fumarate  (cytosol)
   Genes: vpr:Vpar_1703 or chy:CHY_0063 or vpr:Vpar_1704 or gfe:Gferi_05280

2. Fumarate Hydratase, EC 4.2.1.2
   L-Malate <-> H2O + Fumarate  (cytosol)
   Genes: vpr:Vpar_1528 or vpr:Vpar_1657 or vpr:Vpar_1529

3. Pyruvic Carboxylase, EC 6.4.1.1
   ATP + Pyruvate + H2CO3 -> ADP + Phosphate + Oxaloacetate + H+  (cytosol)
   Genes: vpr:Vpar_0752

Genes: vpr:Vpar_1703, chy:CHY_0063, vpr:Vpar_1704, gfe:Gferi_05280, vpr:Vpar_1528, vpr:Vpar_1657, vpr:Vpar_1529, vpr:Vpar_0752

Subsystem: Citrate cycle (TCA cycle)